Lysine metabolism in Staphylococcus epidermidis ATCC 12228
Subsystem of AGORA2 Staphylococcus epidermidis ATCC 12228, a genome-scale metabolic model of Staphylococcus epidermidis ATCC 12228, version 2.01. It holds 9 reactions and 10 genes.

1. 4-hydroxy-tetrahydrodipicolinate synthase (4HTHDS)
   L-Aspartate 4-semialdehyde + Pyruvate <-> 4-hydroxy-tetrahydrodipicolinate + H2O + H+  (cytosol)
   Genes: 176280.1.1051.peg

2. 4-hydroxy-tetrahydrodipicolinate reductase (4HTHDR)
   4-hydroxy-tetrahydrodipicolinate + H+ + NADH <-> H2O + NAD+ + 2,3,4,5-Tetrahydrodipicolinate  (cytosol)
   Genes: 176280.1.1052.peg

3. L,L-diaminopimelate aminotransferase (irreversible) (26DAPLLATi)
   L-glutamate + H2O + H+ + 2,3,4,5-Tetrahydrodipicolinate -> LL-2,6-Diaminoheptanedioate + 2-Oxoglutarate  (cytosol)
   Genes: 176280.1.1053.peg

4. Acetyl-L,L-diaminopimelate aminotransferase (ACEDIPIT), EC 2.6.1.-
   2-Oxoglutarate + N6-Acetyl-LL-2,6-diaminoheptanedioate <-> N Acetyl L 2 amino 6 oxopimelate + L-glutamate  (cytosol)
   Genes: 176280.1.1054.peg

5. 2,3,4,5-Tetrahydrodipicolinate conversion to L-2-Amino-6-oxopimelate (spontaneous) (L2A6OD2s)
   H2O + H+ + 2,3,4,5-Tetrahydrodipicolinate -> L-2-Amino-6-oxopimelate  (cytosol)

6. Lysine biosynthesis AAA pathway 2/AcetylCoA to Lysine (ACCOALYS2)
   N2-Acetyl-L-aminoadipyl-delta-phosphate + NADPH -> N2-Acetyl-L-aminoadipate semialdehyde + NADP+ + phosphate  (cytosol)
   Genes: g.165.peg.116

7. N-acetyl-L,L-diaminopimelate deacetylase irreversible (DAPDAi)
   H2O + N6-Acetyl-LL-2,6-diaminoheptanedioate -> LL-2,6-Diaminoheptanedioate + Acetate  (cytosol)
   Genes: 176280.1.1055_18.peg

8. diaminopimelate decarboxylase (DAPDC), EC 4.1.1.20
   meso-2,6-Diaminoheptanedioate + H+ -> CO2 + L-lysine  (cytosol)
   Genes: 176280.1.1325_21.peg or 176280.1.2305.peg or 176280.1.990_21.peg

9. lysine decarboxylase (LYSDC), EC 4.1.1.18
   H+ + L-lysine -> 1,5-Diaminopentane + CO2  (cytosol)
   Genes: g.165.peg.1840